One subsystem of Path2Models BMID000000142528, a genome-scale metabolic model of Streptococcus suis (strain JS14): 2 reactions and 2 genes.
The model assigns no subsystems; reactions are grouped by the KEGG pathway of their KEGG reaction, so a group may be only a fragment of its pathway. Arrows are two-way because the pipeline did not curate directions.

1. 1-hydroxymethylnaphthalene:NAD+ oxidoreductase, EC 1.1.1.1
   H(+) + NADH(2-) + 1-naphthaldehyde <=> (1-naphthyl)methanol + NAD(+)  (intracellular)
   Genes: SSUJS14_0266 or SSUJS14_0267
   KEGG R06917

2. (2-naphthyl)methanol:NAD+ oxidoreductase, EC 1.1.1.1, 1.1.1.90
   H(+) + NADH(2-) + 2-naphthaldehyde <=> (2-naphthyl)methanol + NAD(+)  (intracellular)
   Genes: SSUJS14_0266 or SSUJS14_0267
   KEGG R06927

Genes: SSUJS14_0266, SSUJS14_0267

Subsystem: Naphthalene degradation